One subsystem of iYLI647 (yanglu12/FBA_Analysis), a genome-scale metabolic model of Yarrowia lipolytica CLIB122: 19 reactions and 16 genes.

reaction | equation | compartment | EC | gene rule | PMID
4 Hydroxy L threonine synthase | H2O + O Phospho 4 hydroxy L threonine => Phosphate + 4 Hydroxy L threonine | cytoplasm | 4.2.3, 4.2.3.1 | YALI0F23221g | -
Lysyl tRNA synthetase mitochondrial | ATP + L_Lysine + tRNA Lys => AMP + Diphosphate + L Lysine tRNA Lys | mitochondrion | 6.1.1.6 | YALI0F16291g and YALI0D23639g | -
2 aminoadipate transaminase | L_Glutamate + 2_Oxoadipate <=> L 2 Aminoadipate + 2_Oxoglutarate | cytoplasm | 2.6.1.39 | - | -
L aminoadipate semialdehyde dehydrogenase NADPH | H + Nicotinamide adenine dinucleotide phosphate reduced + ATP + L 2 Aminoadipate => NADP+ + L 2 Aminoadipate 6 semialdehyde + AMP + Diphosphate | cytoplasm | 1.2.1.95, 1.2.1. | YALI0E06457g | -
saccharopine dehydrogenase NADP L glutamate forming | H + Nicotinamide adenine dinucleotide phosphate reduced + L 2 Aminoadipate 6 semialdehyde + L_Glutamate <=> H2O + NADP+ + L_Saccharopine | cytoplasm | 1.5.1.10, 1.5.1.9 | YALI0D22891g | -
saccharopine dehydrogenase NAD L lysine forming | H2O + NAD+ + L_Saccharopine <=> H + Nicotinamide adenine dinucleotide reduced + 2_Oxoglutarate + L_Lysine | cytoplasm | 1.5.1.7 | YALI0B15444g | -
Lysyl tRNA synthetase | ATP + L_Lysine + tRNA Lys => AMP + Diphosphate + L Lysine tRNA Lys | cytoplasm | 6.1.1.6 | YALI0F16291g and YALI0D23639g | -
L aminoadipate semialdehyde dehydrogenase NADH | H + ATP + Nicotinamide adenine dinucleotide reduced + L 2 Aminoadipate => NAD+ + L 2 Aminoadipate 6 semialdehyde + AMP + Diphosphate | cytoplasm | 1.2.1.31 | YALI0E06457g | -
2 methylcitrate dehydratase mitochondrial | 2 Hydroxybutane 1 2 4 tricarboxylate <=> H2O + But 1 ene 1 2 4 tricarboxylate | mitochondrion | - | YALI0F02497g | -
homoacontinate hydratase mitochondrial | H2O + But 1 ene 1 2 4 tricarboxylate <=> Homoisocitrate | mitochondrion | 4.2.1.114, 4.2.1.36 | YALI0E02728g | -
homoisocitrate dehydrogenase | NAD+ + Homoisocitrate <=> H + Nicotinamide adenine dinucleotide reduced + Oxaloglutarate | mitochondrion | 1.1.1.155, 1.1.1.286, 1.1.1.87 | YALI0D10593g | -
non enzymatic reaction | H + Oxaloglutarate <=> CO2 + 2_Oxoadipate | mitochondrion | 1.1.1.286, 1.1.1.87 | - | -
L threonine deaminase mitochondrial | L_Threonine => Ammonium + 2_Oxobutanoate | mitochondrion | 4.3.1.19 | YALI0D02497g | -
threonine synthase | H2O + O Phospho L homoserine => Phosphate + L_Threonine | cytoplasm | 4.2.3.1 | YALI0F23221g | -
Threonine aldolase | L_Threonine => Glycine + Acetaldehyde | cytoplasm | 4.1.2.48, 4.1.2.5 | YALI0A21417g | -
L threonine deaminase | L_Threonine => Ammonium + 2_Oxobutanoate | cytoplasm | 4.3.1.19 | (YALI0E10307g) or (YALI0B19360g) | -
Threonyl tRNA synthetase | ATP + L_Threonine + tRNA Thr => AMP + Diphosphate + L Threonyl tRNA Thr | cytoplasm | 6.1.1.3 | YALI0F11231g | -
threonyl tRNA synthetase mitochondrial | ATP + L_Threonine + tRNA Thr => AMP + Diphosphate + L Threonyl tRNA Thr | mitochondrion | 6.1.1.3 | YALI0A09427g | -
oxoglutarate dehydrogenase YL | NAD+ + Coenzyme_A + 2_Oxoadipate <=> H + CO2 + Nicotinamide adenine dinucleotide reduced + glutaryl_CoA | cytoplasm | - | YALI0E33517g | -

Genes: YALI0F23221g, YALI0E06457g, YALI0F16291g, YALI0D23639g, YALI0E02728g, YALI0D10593g, YALI0F02497g, YALI0D22891g, YALI0B15444g, YALI0D02497g, YALI0A21417g, YALI0E10307g, YALI0B19360g, YALI0F11231g, YALI0A09427g, YALI0E33517g

Subsystem: Threonine and Lysine Metabolism